# Sulfur cycle - Paludibacterium flexuosum
KEGG pathway pflx01320
Organism: Paludibacterium flexuosum (Prokaryotes > Bacteria > Betaproteobacteria > Paludibacterium)
Projected from a reference pathway through KEGG orthologs, so not all of it need apply to this organism.
Only part of this genome's gene assignments is listed here.
Class: Pathway map

## Reactions
Sulfate => Adenylyl sulfate. ATP + Sulfate <=> Diphosphate + Adenylyl sulfate (R00529, EC 2.7.7.4). Catalysed by sulfate adenylyltransferase subunit 2: cysD (THUN1379_08800).
Hydrogen sulfide => L-Cysteine. O-Acetyl-L-serine + Hydrogen sulfide <=> L-Cysteine + Acetate (R00897, EC 2.5.1.47). Catalysed by cysteine synthase: cysK (THUN1379_05310).

## Modules complete in this genome
Cysteine biosynthesis, serine => cysteine (M00021)
